SRR9274774.asm1 (Gibbons-Lab/2021_microbiome_course_data): Nucleotides and nucleic acids
Organism: an organism or community that the file does not name
3 reactions and 2 genes.
The model file names no subsystems; reactions are grouped by the subsystem or pathway that their identifiers have in BiGG, VMH, KEGG or MetaCyc, so a group may be only a fragment of its pathway.

1. Phosphoribosylformylglycinamidine synthase (PRFGS_1), EC 6.3.5.3
   ATP + N2-Formyl-N1-(5-phospho-D-ribosyl)glycinamide + L-Glutamine + H2O => ADP + 2-(Formamido)-N1-(5-phospho-D-ribosyl)acetamidine + L-Glutamate + 2 H+ + Phosphate  (cytosol)
   Genes: k141_35_268
   Rhea 17129, 17130; MetaNetX MNXR138721

2. Phosphoribosylaminoimidazole synthetase (PRAIS_1), EC 6.3.3.1
   ATP + 2-(Formamido)-N1-(5-phospho-D-ribosyl)acetamidine => ADP + 5-amino-1-(5-phospho-D-ribosyl)imidazole + H+ + Phosphate  (cytosol)
   Genes: k141_35_264
   Rhea 23032, 23033; MetaNetX MNXR138720

3. Uricase (URIC), EC 1.7.3.3
   2 H2O + O2 + Urate => Allantoin + CO2 + Hydrogen peroxide  (cytosol)
   Rhea 30651, 30652; MetaNetX MNXR105159

Genes: k141_35_264, k141_35_268